One carbon pool by folate in Lactobacillus crispatus
Subsystem of Lactobacillus crispatus strain PSS7772C (Tjmoutinho/Lactobacillus), a genome-scale metabolic model of Lactobacillus crispatus. It holds 8 reactions and 5 genes.
The model file names no subsystems; reactions are grouped by the subsystem or pathway that their identifiers have in BiGG, VMH, KEGG or MetaCyc, so a group may be only a fragment of its pathway.

reaction | equation | compartment | EC | gene rule | PMID
5,10-methylenetetrahydrofolate:NADP+ oxidoreductase | NADP + 5-10-Methylenetetrahydrofolate ⇌ NADPH + 5-10-Methenyltetrahydrofolate | cytosol | 1.5.1.5 | 47770__SBML_DOT$SBML_DOT__peg_._1401 and 47770__SBML_DOT$SBML_DOT__peg_._1401 | -
5,10-Methenyltetrahydrofolate 5-hydrolase(decyclizing) | H2O + 5-10-Methenyltetrahydrofolate ⇌ H+ + 10-Formyltetrahydrofolate | cytosol | 3.5.4.9 | 47770__SBML_DOT$SBML_DOT__peg_._1825 or (47770__SBML_DOT$SBML_DOT__peg_._1401 and 47770__SBML_DOT$SBML_DOT__peg_._1401) | -
Formate:tetrahydrofolate ligase (ADP-forming) | ATP + Formate + Tetrahydrofolate ⇌ ADP + Phosphate + 10-Formyltetrahydrofolate | cytosol | 6.3.4.3 | 47770__SBML_DOT$SBML_DOT__peg_._1825 | -
5-Formyltetrahydrofolate:L-glutamate N-formiminotransferase | L-Glutamate + 5-Formyltetrahydrofolate ⇌ H+ + Tetrahydrofolate + N-Formyl-L-glutamate | cytosol | 2.1.2.5 | 47770__SBML_DOT$SBML_DOT__peg_._1391 | -
5,6,7,8-Tetrahydrofolate:NADP+ oxidoreductase | NADP + Tetrahydrofolate ⇌ NADPH + H+ + Dihydrofolate | cytosol | 1.5.1.3 | 47770__SBML_DOT$SBML_DOT__peg_._1181 | -
Dihydrofolate:NADP+ oxidoreductase | NADP + Dihydrofolate ⇌ NADPH + H+ + Folate | cytosol | 1.5.1.3 | 47770__SBML_DOT$SBML_DOT__peg_._1181 | -
5-Formyltetrahydrofolate cyclo-ligase (ADP-forming) | ATP + 5-Formyltetrahydrofolate → ADP + Phosphate + 5-10-Methenyltetrahydrofolate | cytosol | 6.3.3.2 | 47770__SBML_DOT$SBML_DOT__peg_._33 | -
5-methyltetrahydrofolate:NAD+ oxidoreductase | NADH + H+ + 5-10-Methylenetetrahydrofolate → NAD + 5-Methyltetrahydrofolate | cytosol | 1.5.1.20 | - | -